One subsystem of bin14.mdl (vicru93/Community-scale-metabolic-modelling-in-AD), a genome-scale metabolic model of an organism or community that the file does not name: 7 reactions and 1 gene.
The model file names no subsystems; reactions are grouped by the subsystem or pathway that their identifiers have in BiGG, VMH, KEGG or MetaCyc, so a group may be only a fragment of its pathway.

1. Hexanoyl-CoA:acetyl-CoA C-acyltransferase, EC 2.3.1.16
   CoA + 3-Oxooctanoyl-CoA → Acetyl-CoA + Hexanoyl-CoA  (cytosol)
   Genes: Caproiciproducens_faecalis.CDS.1374

2. butanoyl-CoA:acetyl-CoA C-butanoyltransferase, EC 2.3.1.9, 2.3.1.16
   Acetyl-CoA + Butyryl-CoA ⇌ CoA + 3-Oxohexanoyl-CoA  (cytosol)
   Genes: Caproiciproducens_faecalis.CDS.1374 or Caproiciproducens_faecalis.CDS.1374

3. Octanoyl-CoA:acetyl-CoA C-acyltransferase, EC 2.3.1.16
   CoA + 3-Oxodecanoyl-CoA → Acetyl-CoA + Octanoyl-CoA  (cytosol)
   Genes: Caproiciproducens_faecalis.CDS.1374

4. myristoyl-CoA:acetylCoA C-myristoyltransferase, EC 2.3.1.155, 2.3.1.16
   CoA + 3-Oxopalmitoyl-CoA → Acetyl-CoA + Myristoyl-CoA  (cytosol)
   Genes: Caproiciproducens_faecalis.CDS.1374

5. Decanoyl-CoA:acetyl-CoA C-acyltransferase, EC 2.3.1.16
   CoA + 3-Oxododecanoyl-CoA → Acetyl-CoA + Decanoyl-CoA  (cytosol)
   Genes: Caproiciproducens_faecalis.CDS.1374

6. Lauroyl-CoA:acetyl-CoA C-acyltransferase, EC 2.3.1.16
   CoA + 3-Oxotetradecanoyl-CoA → Acetyl-CoA + Lauroyl-CoA  (cytosol)
   Genes: Caproiciproducens_faecalis.CDS.1374

7. fatty-acyl-CoA synthase (n-C18:0CoA)
   2 NADPH + 3 H+ + Malonyl-CoA + Palmitoyl-CoA → H2O + 2 NADP + CoA + CO2 + strcoa  (cytosol)

Subsystem: Fatty acid elongation